One subsystem of akk_GCF_018847155.1 (Zhangjyfree/fast-mic-manuscript), a genome-scale metabolic model of an organism or community that the file does not name: 6 reactions and 4 genes.

1. N6-(1,2-dicarboxyethyl)AMP AMP-lyase (fumarate-forming), EC 4.3.2.2
   Adenylosuccinate <-> AMP + Fumarate  (cytosol)
   Genes: NZ_CP072024_1_2115

2. 1-(5'-Phosphoribosyl)-5-amino-4-(N-succinocarboxamide)-imidazole AMP-lyase, EC 4.3.2.2
   SAICAR <-> H+ + Fumarate + AICAR  (cytosol)
   Genes: NZ_CP072024_1_2115

3. 10-Formyltetrahydrofolate:5'-phosphoribosyl-5-amino-4-imidazolecarboxamide formyltransferase, EC 2.1.2.3
   10-Formyltetrahydrofolate + AICAR <-> Tetrahydrofolate + FAICAR  (cytosol)
   Genes: NZ_CP072024_1_510

4. IMP 1,2-hydrolase (decyclizing), EC 3.5.4.10
   H2O + IMP <-> FAICAR  (cytosol)
   Genes: NZ_CP072024_1_510

5. NCAIR synthetase and NCAIR mutase
   ATP + H2CO3 + AIR -> Phosphate + H+ + ADP + 5'-Phosphoribosyl-4-carboxy-5-aminoimidazole  (cytosol)
   Genes: NZ_CP072024_1_1774

6. 1-(5-Phosphoribosyl)-5-amino-4-carboxyimidazole:L-aspartate ligase (ADP-forming), EC 6.3.2.6
   ATP + L-Aspartate + 5'-Phosphoribosyl-4-carboxy-5-aminoimidazole -> Phosphate + H+ + ADP + SAICAR  (cytosol)
   Genes: NZ_CP072024_1_1256

Subsystem: inosine-5'-phosphate biosynthesis I